Pathway: Nucleotide excision repair - Acidovorax sp. KKS102
KEGG pathway ack03420
Organism: Acidovorax sp. KKS102 (Prokaryotes > Bacteria > Betaproteobacteria > Acidovorax)
Derived from the reference map by orthology, which does not show that the pathway is active here.
Class: Genetic Information Processing > Replication and repair

## Genes
C380_15230: transcription-repair coupling factor [K03723; EC 5.6.2.4]
C380_20440: excinuclease ABC subunit A [K03701]
C380_23455: excinuclease ABC subunit A [K03701]
C380_11305: excinuclease ABC subunit B [K03702]
uvrC (C380_15105): excinuclease ABC subunit C [K03703]
C380_16050: hypothetical protein [K03657; EC 5.6.2.4]
C380_06850: ATP-dependent DNA helicase UvrD [K03657; EC 5.6.2.4]
C380_06880: DNA polymerase I [K02335; EC 2.7.7.7]
C380_12335: DNA ligase [K01972; EC 6.5.1.2]
C380_10390: DEAD_2 domain-containing protein [K10844; EC 5.6.2.3]
